One subsystem of Lactobacillus sp. UMNPBX3 (Tjmoutinho/Lactobacillus), a genome-scale metabolic model of Lactobacillus sp. UMNPBX3: 4 reactions and 4 genes.
The model file names no subsystems; reactions are grouped by the subsystem or pathway that their identifiers have in BiGG, VMH, KEGG or MetaCyc, so a group may be only a fragment of its pathway.

reaction | equation | compartment | EC | gene rule | PMID
Palmitoyl-CoA:retinol O-acyltransferase | Palmitoyl-CoA + Retinol ⇌ CoA + Retinol palmitate | cytosol | 2.3.1.76 | 2042044_._3_._peg_._832 | -
Acyl-CoA:retinol O-acyltransferase | Retinol + Acyl-CoA ⇌ CoA + H+ + Retinyl ester | cytosol | 2.3.1.76 | 2042044_._3_._peg_._832 | -
Retinol:NAD+ oxidoreductase | NAD + Retinol ⇌ NADH + H+ + Retinal | cytosol | 1.1.1.1, 1.1.1.105 | 2042044_._3_._peg_._1039 or 2042044_._3_._peg_._206 or 2042044_._3_._peg_._659 | -
Palmitoyl-CoA:retinol O-acyltransferase | Palmitoyl-CoA + 11-cis-Retinol ⇌ CoA + 11-cis-Retinyl palmitate | cytosol | 2.3.1.76 | 2042044_._3_._peg_._832 | -

Subsystem: Retinol metabolism